ABA precursors in an organism or community that the file does not name
Subsystem of Model Exported from COBRA Toolbox (emilpaulitz/PCM), a genome-scale metabolic model of an organism or community that the file does not name. It holds 5 reactions and 5 genes.

1. violaxanthin-neoxanthin isomerase (epoxide-opening), EC 5.3.99.9
   Violaxanthin ⇌ neoxanthin  (chloroplast)

2. rxn04758, EC 1.14.15.24
   neoxanthin ⇌ 9'-cis-Neoxanthin  (chloroplast)
   Genes: lcl_NC_052249.1_prot_XP_038683423.1_1799 or lcl_NC_052250.1_prot_XP_038686302.1_1422

3. 9'-cis-Neoxanthin:9-cis-epoxycarotenoid dioxygenase, EC 1.13.11.51
   O2, oxygen + 9'-cis-Neoxanthin ⇌ Xanthoxin + C25-Allenic-apo-aldehyde  (chloroplast)
   Genes: LOC119989589 or LOC119995140 or LOC120014446

4. Xanthoxin transporter, precursor for ABA production
   Xanthoxin [chloroplast] → Xanthoxin [cytosol]

Boundary reactions, chloroplast, leaves the system: C25-Allenic-apo-aldehyde.